Cardiolipin Biosynthesis CL(a-15:0/i-15:0/16:0/18:2(9Z,11Z)) (SMP0563737)

Organism: Bos taurus
Category: Metabolite Pathway / Metabolic
Propagated by homology from SMP0399969

Description
Cardiolipin (CL) is an important component of the inner mitochondrial membrane where it constitutes about 20% of the total lipid composition. It is essential for the optimal function of numerous enzymes that are involved in mitochondrial energy metabolism (Wikipedia). Cardiolipin biosynthesis occurs mainly in the mitochondria, but there also exists an alternative synthesis route for CDP-diacylglycerol that takes place in the endoplasmic reticulum. This second route may supplement this pathway. All membrane-localized enzymes are coloured dark green in the image. First, dihydroxyacetone phosphate (or glycerone phosphate) from glycolysis is used by the cytosolic enzyme glycerol-3-phosphate dehydrogenase [NAD(+)] to synthesize sn-glycerol 3-phosphate. Second, the mitochondrial outer membrane enzyme glycerol-3-phosphate acyltransferase esterifies an acyl-group to the sn-1 position of sn-glycerol 3-phosphate to form 1-acyl-sn-glycerol 3-phosphate (lysophosphatidic acid or LPA). Third, the enzyme 1-acyl-sn-glycerol-3-phosphate acyltransferase converts LPA into phosphatidic acid (PA or 1,2-diacyl-sn-glycerol 3-phosphate) by esterifying an acyl-group to the sn-2 position of the glycerol backbone. PA is then transferred to the inner mitochondrial membrane to continue cardiolipin synthesis. Fourth, magnesium-dependent phosphatidate cytidylyltransferase catalyzes the conversion of PA into CDP-diacylglycerol. Fifth, CDP-diacylglycerol--glycerol-3-phosphate 3-phosphatidyltransferase synthesizes phosphatidylglycerophosphate (PGP). Sixth, phosphatidylglycerophosphatase and protein-tyrosine phosphatase dephosphorylates PGP to form phosphatidylglycerol (PG). Last, cardiolipin synthase catalyzes the synthesis of cardiolipin by transferring a phosphatidyl group from a second CDP-diacylglycerol to PG. It requires a divalent metal cation cofactor.

Reactions among these elements
1. Dihydroxyacetone phosphate + NADH => Glycerol 3-phosphate + NAD; catalyst: Glycerol-3-phosphate dehydrogenase [NAD(+)], cytoplasmic (GPD1)

Proteins
Glycerol-3-phosphate dehydrogenase [NAD(+)], cytoplasmic (GPD1, Q5EA88); Glycerol-3-phosphate dehydrogenase [NAD(+)], cytoplasmic (GPD1, Q2HJE6); Phosphatidate cytidylyltransferase 2 (CDS2, A0JNC1); CDP-diacylglycerol--glycerol-3-phosphate 3-phosphatidyltransferase, mitochondrial (PGS1, Q2KJ28); Glycerol-3-phosphate acyltransferase; 1-Acyl-sn-glycerol-3-phosphate acyltransferase epsilon; Phosphatidylglycerophosphatase and protein-tyrosine phosphatase 1; Cardiolipin synthase

Genes in the diagram
GPAM, AGPAT4, PTPMT1, CRLS1

Metabolites
Anteisopentadecanoyl-CoA; CDP-DG(a-15:0/i-15:0); Coenzyme A; Cytidine monophosphate; Cytidine triphosphate; Dihydroxyacetone phosphate; Glycerol 3-phosphate; Hydrogen Ion; Isopentadecanoyl-CoA; NAD; NADH; PG(16:0/16:0); Phosphate; Pyrophosphate; Water

References
PMID 16305752, PMID 16276094, PMID 19393038